One subsystem of PlantCoreMetabolism v2.0.0 (sshameer/Sorghum), a genome-scale metabolic model of an organism or community that the file does not name: 3 reactions.

reaction | equation | compartment | EC | gene rule | PMID
ALANINE-AMINOTRANSFERASE-RXN:Alanine aminotransferase | L-ALPHA-ALANINE + 2-KETOGLUTARATE ⇌ Pyruvate + L-Glutamate | mitochondrion | 2.6.1.2 | - | -
ALANINE-AMINOTRANSFERASE-RXN:Alanine aminotransferase | L-ALPHA-ALANINE + 2-KETOGLUTARATE ⇌ Pyruvate + L-Glutamate | peroxisome | 2.6.1.2 | - | -
ALANINE-AMINOTRANSFERASE-RXN:Alanine aminotransferase | L-ALPHA-ALANINE + 2-KETOGLUTARATE ⇌ Pyruvate + L-Glutamate | cytoplasm | 2.6.1.2 | - | -

Subsystem: alaninebiosynthesisII